Thiamine metabolism in Campylobacter coli 1957
Subsystem of AGORA2 Campylobacter coli 1957, a genome-scale metabolic model of Campylobacter coli 1957, version 2.01. It holds 10 reactions and 14 genes.

1. 4-amino-5-hydroxymethyl-2-methylpyrimidine synthetase
   5-amino-1-(5-phospho-D-ribosyl)imidazole + H2O -> 4-Amino-5-hydroxymethyl-2-methylpyrimidine + glycolaldehyde + 0.5 O2 + phosphate  (cytosol)
   Genes: CCO65_RS01885

2. hydroxymethylpyrimidine kinase (ATP), EC 2.7.1.49
   4-Amino-5-hydroxymethyl-2-methylpyrimidine + ATP -> 4-Amino-2-methyl-5-phosphomethylpyrimidine + ADP + H+  (cytosol)
   Genes: CCO65_RS04230

3. phosphomethylpyrimidine kinase, EC 2.7.4.7
   4-Amino-2-methyl-5-phosphomethylpyrimidine + ATP -> 2-Methyl-4-amino-5-hydroxymethylpyrimidine diphosphate + ADP  (cytosol)
   Genes: 887297.3.975_18.peg

4. thiamine-phosphate diphosphorylase, EC 2.5.1.3
   2-Methyl-4-amino-5-hydroxymethylpyrimidine diphosphate + 4-Methyl-5-(2-phosphoethyl)-thiazole + H+ -> Diphosphate + Thiamin monophosphate  (cytosol)
   Genes: CCO65_RS04235

5. thiamine-phosphate kinase, EC 2.7.4.16
   ATP + Thiamin monophosphate -> ADP + Thiamine diphosphate  (cytosol)
   Genes: WP_002816859.1 or CCO65_RS03470

6. Thiamine-phosphate diphosphorylase
   2-Methyl-4-amino-5-hydroxymethylpyrimidine diphosphate + 4-Methyl-5-[2-(phosphonooxy)ethyl]-1,3-thiazole-2-carboxylate + 2 H+ <-> CO2 + Diphosphate + Thiamin monophosphate  (cytosol)
   Genes: 887297.3.1343_5.peg or 887297.3.974_5.peg

7. 4-amino-2-methyl-5-phosphomethylpyrimidine synthetase
   5-amino-1-(5-phospho-D-ribosyl)imidazole + H2O + NAD+ -> 4-Amino-2-methyl-5-phosphomethylpyrimidine + 2 Formate + 3 H+ + NADH  (cytosol)

8. 4-amino-2-methyl-5-phosphomethylpyrimidine synthetase
   5-amino-1-(5-phospho-D-ribosyl)imidazole + S-Adenosyl-L-methionine -> 4-Amino-2-methyl-5-phosphomethylpyrimidine + carbon monoxide + 5-Deoxyadenosine + Formate + 2 H+ + L-methionine  (cytosol)
   Genes: 887297.3.1462_16.peg

9. Thiazole synthase
   1-deoxy-D-xylulose 5-phosphate + Iminoglycine + Thiocarboxy-[ThiS protein] <-> 2-[(2R,5Z)-2-Carboxy-4-methylthiazol-5(2H)-ylidene]ethyl phosphate + 2 H2O + H+ + [ThiS protein]  (cytosol)
   Genes: 887297.3.1345.peg

10. thiazole phosphate synthesis
   ATP + L-cysteine + 1-deoxy-D-xylulose 5-phosphate + L-tyrosine -> 4-Hydroxy-benzyl alcohol + 4-Methyl-5-(2-phosphoethyl)-thiazole + L-alanine + AMP + CO2 + H2O + H+ + Diphosphate  (cytosol)
   Genes: unknown gene and CCO65_RS02420 and CCO65_RS00490 and CCO65_RS02430 and CCO65_RS02425 and unknown gene